One subsystem of GCF_000203855.3_ASM20385v3_genomic (zimmmermann-kogadeeva-group/GEMsembler), a genome-scale metabolic model of an organism or community that the file does not name: 10 reactions and 4 genes.

- 5-10-Methylenetetrahydrofolate + dUMP -> Dihydrofolate + dTMP in the cytosol. 5,10-Methylenetetrahydrofolate:dUMP C-methyltransferase (EC 2.1.1.45), encoded by NC_004567.2_1690311_1689379.
- 5-10-Methylenetetrahydrofolate + dUMP + FMNH2 <-> H+ + FMN + Tetrahydrofolate + dTMP in the cytosol. TMDSf (EC 2.1.1.45), encoded by NC_004567.2_1690311_1689379.
- NAD + Tetrahydrofolate <-> H+ + NADH + Dihydrofolate in the cytosol. 5,6,7,8-Tetrahydrofolate:NAD+ oxidoreductase (EC 1.5.1.3, 1.5.1.4), encoded by NC_004567.2_2258804_2256951 and NC_004567.2_1690158_1688938.
- NADP + Tetrahydrofolate <-> H+ + NADPH + Dihydrofolate in the cytosol. 5,6,7,8-Tetrahydrofolate:NADP+ oxidoreductase (EC 1.5.1.3, 1.5.1.4), encoded by NC_004567.2_2258804_2256951 and NC_004567.2_1690158_1688938.
- NAD + Dihydrofolate <-> H+ + NADH + Folate in the cytosol. Dihydrofolate:NAD+ oxidoreductase (EC 1.5.1.3, 1.5.1.4), encoded by NC_004567.2_2258804_2256951 and NC_004567.2_1690158_1688938.
- H+ + NADPH + Folate -> NADP + Dihydrofolate in the cytosol. Dihydrofolate:NADP+ oxidoreductase (EC 1.5.1.3, 1.5.1.4), encoded by NC_004567.2_2258804_2256951 and NC_004567.2_1690158_1688938.
- 2 H+ + 2 NADPH + Folate -> 2 NADP + Tetrahydrofolate in the cytosol. 5,6,7,8-tetrahydrofolate:NADP+ oxidoreductase (EC 1.5.1.3, 1.5.1.4), encoded by NC_004567.2_2258804_2256951 and NC_004567.2_1690158_1688938.
- H2O + Glycine + 5-10-Methylenetetrahydrofolate <-> L-Serine + Tetrahydrofolate in the cytosol. 5,10-Methylenetetrahydrofolate:glycine hydroxymethyltransferase (EC 2.1.2.1), encoded by NC_004567.2_2145378_2144152.
- L-Serine + H4MPT -> H2O + Glycine + 5,10-Methylenetetrahydromethanopterin in the cytosol. 5,10-methylenetetrahydromethanopterin:glycine hydroxymethyltransferase (EC 2.1.2.1), encoded by NC_004567.2_2145378_2144152. Closed in the default model.
- 2 H+ + 2 NADH + Folate -> 2 NAD + Tetrahydrofolate in the cytosol. 5,6,7,8-Tetrahydrofolate:NAD+ oxidoreductase (EC 1.5.1.3, 1.5.1.4), encoded by NC_004567.2_2258804_2256951 and NC_004567.2_1690158_1688938.

Subsystem: dTMP de novo biosynthesis (mitochondrial)